Organism: Mus musculus
Category: Metabolic
Propagated by homology from PW020116

## Description
A triglyceride (TG, triacylglycerol, TAG, or triacylglyceride) is an ester derived from glycerol and three fatty acids. Triglycerides are the main constituents of body fat in humans and other animals, as well as vegetable fat. They are also present in the blood to enable the bidirectional transference of adipose fat and blood glucose from the liver, and are a major component of human skin oils. (Wikipedia) De novo biosynthesis of triglycerides is also known as the phosphatidic acid pathway, and it is mainly associated with the liver and adipose tissue. All membrane-localized enzymes are coloured dark green in the image. First, dihydroxyacetone phosphate (or glycerone phosphate) from glycolysis is used by the cytosolic enzyme glycerol-3-phosphate dehydrogenase [NAD(+)] to synthesize sn-glycerol 3-phosphate. Second, the mitochondrial outer membrane enzyme glycerol-3-phosphate acyltransferase esterifies an acyl-group to the sn-1 position of sn-glycerol 3-phosphate to form 1-acyl-sn-glycerol 3-phosphate (lysophosphatidic acid or LPA). The next three steps are localized to the endoplasmic reticulum membrane. The enzyme 1-acyl-sn-glycerol-3-phosphate acyltransferase converts LPA into phosphatidic acid (1,2-diacyl-sn-glycerol 3-phosphate) by esterifying an acyl-group to the sn-2 position of the glycerol backbone. Next, magnesium-dependent phosphatidate phosphatase catalyzes the conversion of phosphatidic acid into diacylglycerol. Last, the enzyme diacylglycerol O-acyltransferase synthesizes triacylglycerol from diacylglycerol and a fatty acyl-CoA.

## Proteins
Glycerol-3-phosphate dehydrogenase [NAD(+)], cytoplasmic (Gpd1, P13707)

## Metabolites
Adrenoyl-CoA; Coenzyme A; DG(20:0/18:3(6Z,9Z,12Z)/0:0); Dihydroxyacetone phosphate; Eicosanoyl-CoA; Glycerol 3-phosphate; Hydrogen Ion; LysoPA(20:0/0:0); NAD; NADH; PA(20:0/18:3(6Z,9Z,12Z)); Phosphate; TG(20:0/18:3(6Z,9Z,12Z)/22:4(7Z,10Z,13Z,16Z)); Water; γ-Linolenoyl-CoA

## Reactions among these elements
1. Dihydroxyacetone phosphate + NADH => Glycerol 3-phosphate + NAD; catalysed by Glycerol-3-phosphate dehydrogenase [NAD(+)], cytoplasmic (Gpd1)
2. Eicosanoyl-CoA + Glycerol 3-phosphate => Coenzyme A + LysoPA(20:0/0:0); catalysed by Glycerol-3-phosphate acyltransferase (Gpam)
3. LysoPA(20:0/0:0) + γ-Linolenoyl-CoA => Coenzyme A + PA(20:0/18:3(6Z,9Z,12Z)); catalysed by 1-Acyl-sn-glycerol-3-phosphate acyltransferase
4. PA(20:0/18:3(6Z,9Z,12Z)) + Water => DG(20:0/18:3(6Z,9Z,12Z)/0:0) + Phosphate; catalysed by Phosphatidate phosphatase
5. DG(20:0/18:3(6Z,9Z,12Z)/0:0) + Adrenoyl-CoA => TG(20:0/18:3(6Z,9Z,12Z)/22:4(7Z,10Z,13Z,16Z)) + Coenzyme A; catalysed by Diacylglycerol O-acyltransferase

Pathway: De Novo Triacylglycerol Biosynthesis TG(20:0/18:3(6Z,9Z,12Z)/22:4(7Z,10Z,13Z,16Z)) (PW135368)